A2M03 (sirno/niche_expansion_data): Murein Recycling
Organism: an organism or community that the file does not name
34 reactions and 19 genes.
The model file names no subsystems; reactions are grouped by the subsystem or pathway that their identifiers have in BiGG, VMH, KEGG or MetaCyc, so a group may be only a fragment of its pathway.

1. D-alanine-D-alanine dipeptidase, EC 3.4.13.22
   D-Alanyl-D-alanine + H2O → 2 D-Alanine  (cytosol)
   Genes: SEED_fig_6666666_304714_peg_2179

2. L-alanyl-gamma-glutamate epimerase, EC 5.1.1.20
   L-alanine-D-glutamate ⇌ L-alanine-L-glutamate  (cytosol)
   Genes: SEED_fig_6666666_304714_peg_204

3. L-alanyl-gamma-L-glutamate peptidase, EC 3.4.13.18
   L-alanine-L-glutamate + H2O → L-Alanine + L-Glutamate  (cytosol)
   Genes: SEED_fig_6666666_304714_peg_4249

4. Murein D,D-endopeptidase (murein5px4p) (periplasm)
   H2O + Two disacharide linked murein units, pentapeptide crosslinked tetrapeptide (A2pm->D-ala) (middle of chain) → Two linked disacharide pentapeptide and tetrapeptide murein units (uncrosslinked, middle of chain)  (periplasm)
   Genes: SEED_fig_6666666_304714_peg_191

5. Murein D,D-endopeptidase (murein4px4px4p) (periplasm)
   H2O + Three disacharide linked murein units (tetrapeptide crosslinked tetrapeptide (A2pm->D-ala) & tetrapeptide corsslinked tetrapeptide (A2pm->D-ala)) (middle of chain) → Three disacharide linked murein units (tetrapeptide crosslinked tetrapeptide (A2pm->D-ala), one uncrosslinked tetrapaptide) (middle of chain)  (periplasm)
   Genes: SEED_fig_6666666_304714_peg_191

6. Murein lytic transglycosylase (murein4px4p4p) (periplasm)
   Three disacharide linked murein units (tetrapeptide crosslinked tetrapeptide (A2pm->D-ala), one uncrosslinked tetrapaptide) (middle of chain) → N-Acetyl-D-glucosamine(anhydrous)N-Acetylmuramyl-tetrapeptide + Two disacharide linked murein units, tetrapeptide corsslinked tetrapeptide (A2pm->D-ala) (middle of chain)  (periplasm)
   Genes: SEED_fig_6666666_304714_peg_3169

7. N-Acetyl-D-glucosamine(anhydrous)N-Acetylmuramyl-tetrapeptide amidase (periplasm)
   N-Acetyl-D-glucosamine(anhydrous)N-Acetylmuramyl-tetrapeptide + H2O → L-alanine-D-glutamate-meso-2,6-diaminoheptanedioate-D-alanine + N-Acetyl-D-glucosamine(anhydrous)N-Acetylmuramic acid  (periplasm)
   Genes: SEED_fig_6666666_304714_peg_4286 or SEED_fig_6666666_304714_peg_650

8. Tetrapeptide (LalaDgluMdapDala) transport via ABC system (periplasm)
   ATP [cytosol] + H2O [cytosol] + L-alanine-D-glutamate-meso-2,6-diaminoheptanedioate-D-alanine [periplasm] → L-alanine-D-glutamate-meso-2,6-diaminoheptanedioate-D-alanine [cytosol] + ADP [cytosol] + H+ [cytosol] + Phosphate [cytosol]
   Genes: SEED_fig_6666666_304714_peg_4422

9. Tetrapeptide L,D-carboxypeptidase
   L-alanine-D-glutamate-meso-2,6-diaminoheptanedioate-D-alanine + H2O → L-alanine-D-glutamate-meso-2,6-diaminoheptanedioate + D-Alanine  (cytosol)
   Genes: SEED_fig_6666666_304714_peg_3900

10. UDP-N-acetylmuramate:L-alanyl-gamma-D-glutamyl-meso-diaminopimelate ligase
   L-alanine-D-glutamate-meso-2,6-diaminoheptanedioate + ATP + UDP-N-acetylmuramate → ADP + H+ + Phosphate + UDP-N-acetylmuramoyl-L-alanyl-D-gamma-glutamyl-meso-2,6-diaminopimelate  (cytosol)
   Genes: SEED_fig_6666666_304714_peg_1638

11. UDP-N-acetylmuramate:L-alanyl-gamma-D-glutamyl-meso-diaminopimelate-D-alanine ligase
   L-alanine-D-glutamate-meso-2,6-diaminoheptanedioate-D-alanine + ATP + UDP-N-acetylmuramate → ADP + H+ + Phosphate + UDP-N-acetylmuramoyl-L-alanyl-D-gamma-glutamyl-meso-2,6-diaminopimelate-D-alanine  (cytosol)
   Genes: SEED_fig_6666666_304714_peg_1638

12. UDP-N-acetylmuramoyl-L-alanyl-D-gamma-glutamyl-meso-2,6-diaminopimelate-D-alanine L,D-carboxypeptidase
   H2O + UDP-N-acetylmuramoyl-L-alanyl-D-gamma-glutamyl-meso-2,6-diaminopimelate-D-alanine → D-Alanine + UDP-N-acetylmuramoyl-L-alanyl-D-gamma-glutamyl-meso-2,6-diaminopimelate  (cytosol)
   Genes: SEED_fig_6666666_304714_peg_3900

13. GlcNAc-anhMurNAc transport in via proton symport (periplasm)
   N-Acetyl-D-glucosamine(anhydrous)N-Acetylmuramic acid [periplasm] + H+ [periplasm] → N-Acetyl-D-glucosamine(anhydrous)N-Acetylmuramic acid [cytosol] + H+ [cytosol]
   Genes: SEED_fig_6666666_304714_peg_4266

14. N-Acetyl-D-glucosamine(anhydrous)N-Acetylmuramyl beta -1,4-N-acetylglucosaminidase
   N-Acetyl-D-glucosamine(anhydrous)N-Acetylmuramic acid + H2O → N-Acetyl-D-glucosamine + 1,6-anhydrous-N-Acetylmuramate  (cytosol)
   Genes: SEED_fig_6666666_304714_peg_4265

15. N-acetylglucosamine kinase, EC 2.7.1.59
   N-Acetyl-D-glucosamine + ATP → N-Acetyl-D-glucosamine 6-phosphate + ADP + H+  (cytosol)

16. 1,6-anhydrous-N-Acetylmuramate kinase
   1,6-anhydrous-N-Acetylmuramate + ATP + H2O → N-acetylmuramate 6-phosphate + ADP + H+  (cytosol)
   Genes: SEED_fig_6666666_304714_peg_4264

17. GlcNAc-anhMurNAc tetrapeptide transport in via proton symport (periplasm)
   N-Acetyl-D-glucosamine(anhydrous)N-Acetylmuramyl-tetrapeptide [periplasm] + H+ [periplasm] → N-Acetyl-D-glucosamine(anhydrous)N-Acetylmuramyl-tetrapeptide [cytosol] + H+ [cytosol]
   Genes: SEED_fig_6666666_304714_peg_4266

18. N-Acetyl-D-glucosamine(anhydrous)N-Acetylmuramyl-tetrapeptide amidase
   N-Acetyl-D-glucosamine(anhydrous)N-Acetylmuramyl-tetrapeptide + H2O → L-alanine-D-glutamate-meso-2,6-diaminoheptanedioate-D-alanine + N-Acetyl-D-glucosamine(anhydrous)N-Acetylmuramic acid  (cytosol)
   Genes: SEED_fig_6666666_304714_peg_650

19. N-Acetyl-D-glucosamine(anhydrous)N-Acetylmuramyl-tetrapeptide L,D-carboxypeptidase
   N-Acetyl-D-glucosamine(anhydrous)N-Acetylmuramyl-tetrapeptide + H2O → D-Alanine + N-Acetyl-D-glucosamine(anhydrous)N-Acetylmuramyl-tripeptide  (cytosol)
   Genes: SEED_fig_6666666_304714_peg_3900

20. N-Acetyl-D-glucosamine(anhydrous)N-Acetylmuramyl-tripeptide amidase
   N-Acetyl-D-glucosamine(anhydrous)N-Acetylmuramyl-tripeptide + H2O → L-alanine-D-glutamate-meso-2,6-diaminoheptanedioate + N-Acetyl-D-glucosamine(anhydrous)N-Acetylmuramic acid  (cytosol)
   Genes: SEED_fig_6666666_304714_peg_650

21. N-Acetyl-D-glucosamine(anhydrous)N-Acetylmuramyl-tripeptide beta -1,4-N-acetylglucosaminidase
   N-Acetyl-D-glucosamine(anhydrous)N-Acetylmuramyl-tripeptide + H2O → N-Acetyl-D-glucosamine + 1,6-anhydrous-N-Acetylmuramyl-tripeptide  (cytosol)
   Genes: SEED_fig_6666666_304714_peg_4265

22. Anhydrous-N-Acetylmuramyl-tripeptide amidase
   1,6-anhydrous-N-Acetylmuramyl-tripeptide + H2O → L-alanine-D-glutamate-meso-2,6-diaminoheptanedioate + 1,6-anhydrous-N-Acetylmuramate  (cytosol)
   Genes: SEED_fig_6666666_304714_peg_650

23. N-Acetyl-D-glucosamine(anhydrous)N-Acetylmuramyl-tetrapeptide beta -1,4-N-acetylglucosaminidase
   N-Acetyl-D-glucosamine(anhydrous)N-Acetylmuramyl-tetrapeptide + H2O → N-Acetyl-D-glucosamine + 1,6-anhydrous-N-Acetylmuramyl-tetrapeptide  (cytosol)
   Genes: SEED_fig_6666666_304714_peg_4265

24. Anhydrous-N-Acetylmuramyl-tetrapeptide amidase
   1,6-anhydrous-N-Acetylmuramyl-tetrapeptide + H2O → L-alanine-D-glutamate-meso-2,6-diaminoheptanedioate-D-alanine + 1,6-anhydrous-N-Acetylmuramate  (cytosol)
   Genes: SEED_fig_6666666_304714_peg_650

25. Anhydrous-N-Acetylmuramyl-tetrapeptide L,D-carboxypeptidase
   1,6-anhydrous-N-Acetylmuramyl-tetrapeptide + H2O → D-Alanine + 1,6-anhydrous-N-Acetylmuramyl-tripeptide  (cytosol)
   Genes: SEED_fig_6666666_304714_peg_3900

26. Murein D,D-endopeptidase (murein4px4p) (periplasm)
   H2O + Two disacharide linked murein units, tetrapeptide corsslinked tetrapeptide (A2pm->D-ala) (middle of chain) → Two linked disacharide tetrapeptide murein units (uncrosslinked, middle of chain)  (periplasm)
   Genes: SEED_fig_6666666_304714_peg_191

27. Murein lytic transglycosylase (murein4p4p) (periplasm)
   Two linked disacharide tetrapeptide murein units (uncrosslinked, middle of chain) → 2 N-Acetyl-D-glucosamine(anhydrous)N-Acetylmuramyl-tetrapeptide  (periplasm)
   Genes: SEED_fig_6666666_304714_peg_3169

28. Murein L,D-endopeptidase (murein3px3p) (periplasm)
   H2O + Two disacharide linked murein units, tripeptide crosslinked tripeptide (A2pm->A2pm) (middle of chain) → Two linked disacharide tripeptide murein units (uncrosslinked, middle of chain)  (periplasm)
   Genes: SEED_fig_6666666_304714_peg_1681 or SEED_fig_6666666_304714_peg_2109 or SEED_fig_6666666_304714_peg_3165 or SEED_fig_6666666_304714_peg_3536 or SEED_fig_6666666_304714_peg_3537 or SEED_fig_6666666_304714_peg_583

29. Murein lytic transglycosylase (murein3p3p) (periplasm)
   Two linked disacharide tripeptide murein units (uncrosslinked, middle of chain) → 2 N-Acetyl-D-glucosamine(anhydrous)N-Acetylmuramyl-tripeptide  (periplasm)
   Genes: SEED_fig_6666666_304714_peg_3169

30. N-Acetyl-D-glucosamine(anhydrous)N-Acetylmuramyl-tripeptide amidase (periplasm)
   N-Acetyl-D-glucosamine(anhydrous)N-Acetylmuramyl-tripeptide + H2O → L-alanine-D-glutamate-meso-2,6-diaminoheptanedioate + N-Acetyl-D-glucosamine(anhydrous)N-Acetylmuramic acid  (periplasm)
   Genes: SEED_fig_6666666_304714_peg_4286 or SEED_fig_6666666_304714_peg_650

31. Tripeptide (LalaDgluMdap) transport via ABC system (periplasm)
   ATP [cytosol] + H2O [cytosol] + L-alanine-D-glutamate-meso-2,6-diaminoheptanedioate [periplasm] → L-alanine-D-glutamate-meso-2,6-diaminoheptanedioate [cytosol] + ADP [cytosol] + H+ [cytosol] + Phosphate [cytosol]
   Genes: SEED_fig_6666666_304714_peg_4422

32. GlcNAc-anhMurNAc tripeptide transport in via proton symport (periplasm)
   N-Acetyl-D-glucosamine(anhydrous)N-Acetylmuramyl-tripeptide [periplasm] + H+ [periplasm] → N-Acetyl-D-glucosamine(anhydrous)N-Acetylmuramyl-tripeptide [cytosol] + H+ [cytosol]
   Genes: SEED_fig_6666666_304714_peg_4266

33. Murein L,D-endopeptidase (murein5px3p) (periplasm)
   H2O + Two disacharide linked murein units, pentapeptide corsslinked tripeptide (A2pm->A2pm) (middle of chain) → Two linked disacharide pentapeptide and tripeptide murein units (uncrosslinked, middle of chain)  (periplasm)
   Genes: SEED_fig_6666666_304714_peg_1681 or SEED_fig_6666666_304714_peg_2109 or SEED_fig_6666666_304714_peg_3165 or SEED_fig_6666666_304714_peg_3536 or SEED_fig_6666666_304714_peg_3537 or SEED_fig_6666666_304714_peg_583

34. Murein lytic transglycosylase (murein4p3p) (periplasm)
   Two linked disacharide tetrapeptide and tripeptide murein units (uncrosslinked, middle of chain) → N-Acetyl-D-glucosamine(anhydrous)N-Acetylmuramyl-tripeptide + N-Acetyl-D-glucosamine(anhydrous)N-Acetylmuramyl-tetrapeptide  (periplasm)
   Genes: SEED_fig_6666666_304714_peg_3169